One subsystem of Vibrio cholerae O1 biovar eltor str. N16961 (ModelSEED/ProjectNotebooks), a genome-scale metabolic model of Vibrio cholerae O1 biovar El Tor str. N16961: 17 reactions and 21 genes.
The model file names no subsystems; reactions are grouped by the subsystem or pathway that their identifiers have in BiGG, VMH, KEGG or MetaCyc, so a group may be only a fragment of its pathway.

1. L-1-Pyrroline-5-carboxylate:NAD+ oxidoreductase, EC 1.5.1.12
   NAD + 1-Pyrroline-5-carboxylate + 2 H2O <=> NADH + L-Glutamate + H+  (cytosol)
   Genes: peg_3865

2. L-Glutamine:D-fructose-6-phosphate aminotransferase (hexose, EC 2.6.1.16
   D-fructose-6-phosphate + L-Glutamine <=> L-Glutamate + D-Glucosamine phosphate  (cytosol)
   Genes: peg_482

3. L-Glutamate 1-carboxy-lyase, EC 4.1.1.15
   L-Glutamate + H+ => CO2 + GABA  (cytosol)
   Genes: peg_1135

4. L-Glutamate:NAD+ oxidoreductase (deaminating), EC 1.4.1.2, 1.4.1.3, 1.4.1.4
   NAD + L-Glutamate + H2O <=> NADH + 2-Oxoglutarate + H+ + NH3  (cytosol)
   Genes: peg_1474

5. L-Aspartate:2-oxoglutarate aminotransferase, EC 2.6.1.1
   2-Oxoglutarate + L-Aspartate <=> L-Glutamate + Oxaloacetate  (cytosol)
   Genes: peg_3245 or peg_1279

6. L-Glutamate:ammonia ligase (ADP-forming), EC 6.3.1.2
   L-Glutamate + NH3 + ATP => ADP + Phosphate + L-Glutamine + H+  (cytosol)
   Genes: peg_2713

7. L-Glutamine amidohydrolase, EC 3.5.1.2, 3.5.1.38, 6.3.5.4
   L-Glutamine + H2O => L-Glutamate + NH3  (cytosol)
   Genes: peg_3931

8. L-Glutamate:NADP+ oxidoreductase (transaminating), EC 1.4.1.13
   2 L-Glutamate + NADP <=> 2-Oxoglutarate + NADPH + L-Glutamine + H+  (cytosol)
   Genes: peg_2345 and peg_4068 and peg_4042 and peg_2347

9. L-aspartate:L-glutamine amido-ligase (AMP-forming), EC 6.3.5.4
   L-Glutamine + L-Aspartate + H2O + ATP => AMP + L-Glutamate + PPi + L-Asparagine  (cytosol)
   Genes: peg_978

10. L-Asparagine amidohydrolase, EC 3.5.1.1, 3.5.1.38
   L-Asparagine + H2O => L-Aspartate + NH3  (cytosol)
   Genes: peg_1970

11. L-Citrulline:L-aspartate ligase (AMP-forming), EC 6.3.4.5
   L-Aspartate + Citrulline + ATP <=> AMP + PPi + L-Argininosuccinate  (cytosol)
   Genes: peg_2611

12. N-(L-Argininosuccinate) arginie-lyase, EC 4.3.2.1
   L-Argininosuccinate <=> L-Arginine + Fumarate  (cytosol)
   Genes: peg_2610

13. L-Aspartate ammonia-lyase, EC 3.5.1.38, 4.3.1.1
   L-Aspartate <=> Fumarate + NH3  (cytosol)
   Genes: peg_2667

14. L-Aspartic acid:oxygen oxidoreductase (deaminating), EC 1.4.3.16, 1.4.3.2
   O2 + L-Aspartate + H2O => H2O2 + Oxaloacetate + NH3  (cytosol)
   Genes: peg_4328

15. Succinate-semialdehyde:NADP+ oxidoreductase, EC 1.2.1.16, 1.2.1.79
   NADP + 4-Oxobutanoate + H2O <=> NADPH + 2 H+ + Succinate  (cytosol)
   Genes: peg_1722

16. L-Alanine:glyoxylate aminotransferase, EC 2.6.1.44
   L-Alanine + Glyoxalate <=> Glycine + Pyruvate  (cytosol)
   Genes: peg_387

17. L-Alanine:NAD+ oxidoreductase (deaminating), EC 1.4.1.1
   NAD + L-Alanine + H2O <=> NADH + Pyruvate + H+ + NH3  (cytosol)
   Genes: peg_1880

Subsystem: Alanine, aspartate and glutamate metabolism